geraniol and nerol degradation in Streptomyces coelicolor A3(2)
Subsystem of scoGEM, a genome-scale metabolic model of Streptomyces coelicolor A3(2). It holds 1 reaction and 1 gene.
The model file names no subsystems; reactions are grouped by the subsystem or pathway that their identifiers have in BiGG, VMH, KEGG or MetaCyc, so a group may be only a fragment of its pathway.

- geraniol + NAD+ <=> geranial + H+ + NADH in the cytoplasm. geraniol dehydrogenase;geraniol dehydrogenase (NAD+) (EC 1.1.1.347), encoded by SCO6782.